Nicotinate and nicotinamide metabolism in Dehalococcoides mccartyi 195
Subsystem of Dehalococcoides_ethenogenes_195_SEED_model (yw595/SEED), a genome-scale metabolic model of Dehalococcoides mccartyi 195. It holds 8 reactions and 6 genes.
The model file names no subsystems; reactions are grouped by the subsystem or pathway that their identifiers have in BiGG, VMH, KEGG or MetaCyc, so a group may be only a fragment of its pathway.

1. ATP:NAD+ 2'-phosphotransferase, EC 2.7.1.23
   ATP + NAD <-> NADP + ADP  (cytosol)
   Genes: peg.720

2. L-aspartate:NAD+ oxidoreductase (deaminating), EC 1.4.1.21
   NAD + L-Aspartate -> NADH + 2 H+ + Iminoaspartate  (cytosol)
   Genes: GAPFILLING

3. quinolinate synthase, EC 2.5.1.72
   Glycerone-phosphate + Iminoaspartate -> 2 H2O + Phosphate + H+ + Quinolinate  (cytosol)
   Genes: peg.1506

4. Nicotinate-nucleotide:pyrophosphate phosphoribosyltransferase, EC 2.4.2.19
   2 H+ + PRPP + Quinolinate -> CO2 + PPi + Nicotinate ribonucleotide  (cytosol)
   Genes: GAPFILLING

5. Nicotinate D-ribonucleotide:pyrophosphate phosphoribosyltransferase, EC 2.4.2.11
   PPi + Nicotinate ribonucleotide <-> H+ + PRPP + Niacin  (cytosol)
   Genes: peg.1386

6. ATP:nicotinamide-nucleotide adenylyltransferase, EC 2.7.7.18
   ATP + Nicotinate ribonucleotide <-> PPi + Deamido-NAD  (cytosol)
   Genes: peg.15

7. Deamino-NAD+:ammonia ligase (AMP-forming), EC 6.3.1.5, 6.3.5.1
   ATP + NH3 + Deamido-NAD -> NAD + PPi + AMP  (cytosol)
   Genes: peg.1021

8. Deamido-NAD+:L-glutamine amido-ligase (AMP-forming), EC 6.3.5.1
   H2O + ATP + L-Glutamine + Deamido-NAD -> NAD + PPi + AMP + L-Glutamate  (cytosol)
   Genes: peg.1021